Pyruvate metabolism in Bacillus thuringiensis serovar monterrey BGSC 4AJ1
Subsystem of AGORA2 Bacillus thuringiensis serovar monterrey BGSC 4AJ1, a genome-scale metabolic model of Bacillus thuringiensis serovar monterrey BGSC 4AJ1, version 2.01. It holds 17 reactions and 28 genes.

1. aldehyde dehydrogenase (aminoacetaldehyde, nad[c]), EC 1.2.1.3
   Aminoacetaldehyde + Water + Nicotinamide adenine dinucleotide <-> Glycine + 2 proton + Nicotinamide adenine dinucleotide - reduced  (cytosol)
   Genes: BTHUR0007_RS16875 or BTHUR0007_RS06135

2. acetate kinase, EC 2.7.2.1
   Acetate + ATP <-> Acetyl phosphate + ADP  (cytosol)
   Genes: BTHUR0007_RS22695

3. phosphotransacetylase, EC 2.3.1.8
   Acetyl-CoA + hydrogenphosphate <-> Acetyl phosphate + Coenzyme A  (cytosol)
   Genes: BTHUR0007_RS26730

4. 2-Oxogluterate synthase, EC 1.2.4.2, 1.8.1.4, 2.3.1.61
   Carbon dioxide + Nicotinamide adenine dinucleotide - reduced + Succinyl-CoA -> 2-Oxoglutarate + Coenzyme A + Nicotinamide adenine dinucleotide  (cytosol)
   Genes: BTHUR0007_RS06035 or BTHUR0007_RS06030

5. alcohol dehydrogenase (glycerol), EC 1.1.1.1
   D-Glyceraldehyde + proton + Nicotinamide adenine dinucleotide - reduced <-> Glycerol + Nicotinamide adenine dinucleotide  (cytosol)
   Genes: BTHUR0007_RS30245 or BTHUR0007_RS12530 or BTHUR0007_RS10625 or BTHUR0007_RS22250

6. alcohol dehydrogenase (butanol), EC 1.1.1.-
   butanol + Nicotinamide adenine dinucleotide <-> Butanal + proton + Nicotinamide adenine dinucleotide - reduced  (cytosol)
   Genes: BTHUR0007_RS18190 and unknown gene

7. Dihydroxyacetone phosphotransferase, EC 2.7.1.121
   glycerone + Phosphoenolpyruvate -> Dihydroxyacetone phosphate + Pyruvate  (cytosol)
   Genes: BTHUR0007_RS32520 or BTHUR0007_RS32520 or BTHUR0007_RS32525 or BTHUR0007_RS32520 or BTHUR0007_RS32530

8. Methylglyoxal Synthase, EC 4.2.3.3
   Dihydroxyacetone phosphate -> methylglyoxal + hydrogenphosphate  (cytosol)
   Genes: BTHUR0007_RS07395

9. Lactoylglutathione Lyase, EC 4.4.1.5
   Reduced glutathione + methylglyoxal -> (R)-S-lactoylglutathionate(1-)  (cytosol)
   Genes: BTHUR0007_RS04530 or BTHUR0007_RS25870

10. pyruvate formate lyase, EC 2.3.1.54
   Coenzyme A + Pyruvate -> Acetyl-CoA + Formate  (cytosol)
   Genes: BTHUR0007_RS02360 or BTHUR0007_RS02365

11. acetaldehyde dehydrogenase (acetylating), EC 1.2.1.10
   Acetaldehyde + Coenzyme A + Nicotinamide adenine dinucleotide <-> Acetyl-CoA + proton + Nicotinamide adenine dinucleotide - reduced  (cytosol)
   Genes: BTHUR0007_RS30245 or BTHUR0007_RS22250

12. Acetyl-CoA:carbon-dioxide ligase (ADP-forming), EC 6.4.1.2
   Acetyl-CoA + Carboxybiotin-carboxyl-carrier protein -> Holocarboxylase (biotin covalent bound to Lys residue of apoC) + Malonyl-CoA  (cytosol)
   Genes: BTHUR0007_RS22900 and BTHUR0007_RS22895

13. pyruvate decarboxylase, EC 4.1.1.1
   proton + Pyruvate -> Acetaldehyde + Carbon dioxide  (cytosol)
   Genes: BTHUR0007_RS11615

14. L-Lactate dehydrogenase, irreversible
   2 Ferricytochrome c + L-lactate -> 2 Ferrocytochrome C + 2 proton + Pyruvate  (cytosol)
   Genes: BTHUR0007_RS09040 or BTHUR0007_RS23975 or BTHUR0007_RS14780 or BTHUR0007_RS24390

15. L-Lactate dehydrogenase (ubiquinone), EC 1.1.2.3
   L-lactate + Ubiquinone-8 -> Pyruvate + Ubiquinol-8  (cytosol)
   Genes: BTHUR0007_RS09040 or BTHUR0007_RS14780 or BTHUR0007_RS23975 or BTHUR0007_RS24390

16. L-Lactate dehydrogenase (menaquinone), EC 1.1.2.3
   L-lactate + Menaquinone 8 -> Menaquinol 8 + Pyruvate  (cytosol)
   Genes: BTHUR0007_RS24390 or BTHUR0007_RS23975 or BTHUR0007_RS14780 or BTHUR0007_RS09040

17. Malic Enzyme (NADP), EC 1.1.1.40
   L-malate + Nicotinamide adenine dinucleotide phosphate -> Carbon dioxide + Nicotinamide adenine dinucleotide phosphate - reduced + Pyruvate  (cytosol)
   Genes: BTHUR0007_RS22885 or BTHUR0007_RS02785